Central Metabolism in an organism or community that the file does not name
Subsystem of SRR9274942.asm1 (Gibbons-Lab/2021_microbiome_course_data), a genome-scale metabolic model of an organism or community that the file does not name. It holds 3 reactions and 3 genes.
The model file names no subsystems; reactions are grouped by the subsystem or pathway that their identifiers have in BiGG, VMH, KEGG or MetaCyc, so a group may be only a fragment of its pathway.

reaction | equation | compartment | EC | gene rule | PMID
1,3-propanediol dehydrogenase | 3-Hydroxypropanal + H+ + Nicotinamide adenine dinucleotide - reduced <-> 1,3-Propanediol + Nicotinamide adenine dinucleotide | cytosol | 1.1.1.202 | k141_37_559 | -
Fumarate reductase / succinate dehydrogenase (irreversible) (periplasmic, membrane potential dissipating) | 2 H+ [periplasm] + Menaquinone 8 [cytosol] + Succinate [cytosol] -> Fumarate [cytosol] + 2 H+ [cytosol] + Menaquinol 8 [cytosol] | several | - | k141_37_358 | -
Pyruvate,phosphate dikinase. | ATP + Phosphate + Pyruvate -> AMP + H+ + Phosphoenolpyruvate + Diphosphate | cytosol | 2.7.9.1 | k141_19_134 | -